One subsystem of R_bromii_L263 (cumbof/muODE), a genome-scale metabolic model of an organism or community that the file does not name: 21 reactions and 4 genes.

reaction | equation | compartment | EC | gene rule | PMID
Phenyllactate:NAD+ oxidoreductase | NAD + PLCT ⇌ H+ + NADH + Phenylpyruvate | cytosol | 1.1.1.110 | NZ_DS480323_1_117 | -
L-Phenylalanine:2-oxoglutarate aminotransferase | 2-Oxoglutarate + L-Phenylalanine ⇌ L-Glutamate + Phenylpyruvate | cytosol | 2.6.1.1, 2.6.1.57, 2.6.1.27 | NZ_DS480312_1_502 or NZ_DS480325_1_35 | -
L-Aspartate:2-oxoglutarate aminotransferase | 2-Oxoglutarate + L-Aspartate ⇌ L-Glutamate + Oxaloacetate | cytosol | 2.6.1.1, 2.6.1.57, 2.6.1.27 | NZ_DS480312_1_502 or NZ_DS480325_1_35 | -
L-Tryptophan:2-oxoglutarate aminotransferase | 2-Oxoglutarate + L-Tryptophan ⇌ L-Glutamate + Indolepyruvate | cytosol | 2.6.1.1, 2.6.1.57, 2.6.1.27 | NZ_DS480312_1_502 or NZ_DS480325_1_35 | -
L-Tyrosine:2-oxoglutarate aminotransferase | 2-Oxoglutarate + L-Tyrosine ⇌ L-Glutamate + p-hydroxyphenylpyruvate | cytosol | 2.6.1.1, 2.6.1.57, 2.6.1.27 | NZ_DS480312_1_502 or NZ_DS480325_1_35 | -
L-Cysteine:2-oxoglutarate aminotransferase | 2-Oxoglutarate + L-Cysteine ⇌ L-Glutamate + Mercaptopyruvate | cytosol | 2.6.1.1, 2.6.1.57, 2.6.1.27 | NZ_DS480312_1_502 or NZ_DS480325_1_35 | -
L-Cysteate:2-oxoglutarate aminotransferase | 2-Oxoglutarate + L-Cysteate ⇌ L-Glutamate + 3-Sulfopyruvate | cytosol | 2.6.1.1, 2.6.1.57, 2.6.1.27 | NZ_DS480312_1_502 or NZ_DS480325_1_35 | -
3-Sulfino-L-alanine:2-oxoglutarate aminotransferase | 2-Oxoglutarate + 3-Sulfinoalanine ⇌ L-Glutamate + 3-Sulfinopyruvate | cytosol | 2.6.1.1, 2.6.1.57, 2.6.1.27 | NZ_DS480312_1_502 or NZ_DS480325_1_35 | -
5-Hydroxy-L-tryptophan:2-oxoglutarate aminotransferase | 2-Oxoglutarate + 5-Hydroxy-L-tryptophan ⇌ L-Glutamate + 5-Hydroxyindolepyruvate | cytosol | 2.6.1.1, 2.6.1.57, 2.6.1.27 | NZ_DS480312_1_502 or NZ_DS480325_1_35 | -
2-keto-4-methylthiobutyrate transamination | L-Glutamate + 4-methylthio 2-oxobutyrate ⇌ 2-Oxoglutarate + L-Methionine | cytosol | 2.6.1.1, 2.6.1.57, 2.6.1.27 | NZ_DS480312_1_502 or NZ_DS480325_1_35 | -
L-erythro-4-Hydroxyglutamate:2-oxoglutarate aminotransferase | 2-Oxoglutarate + (2S,4R)-2-amino-4-hydroxypentanedioate ⇌ L-Glutamate + (2R)-2-hydroxy-4-oxopentanedioate | cytosol | 2.6.1.1, 2.6.1.57, 2.6.1.27 | NZ_DS480312_1_502 or NZ_DS480325_1_35 | -
4-hydroxyphenyllactate:NAD+ oxidoreductase | NAD + HPL ⇌ H+ + NADH + p-hydroxyphenylpyruvate | cytosol | 1.1.1.110 | NZ_DS480323_1_117 | -
(R)-3-(4-hydroxyphenyl)lactate:NAD+ 2-oxidoreductase | NAD + (R)-3-(4-Hydroxyphenyl)lactate ⇌ H+ + NADH + p-hydroxyphenylpyruvate | cytosol | 1.1.1.110 | NZ_DS480323_1_117 | -
4-Hydroxyphenyllactate:NADP+ oxidoreductase | NADP + HPL ⇌ H+ + NADPH + p-hydroxyphenylpyruvate | cytosol | 1.1.1.110 | NZ_DS480323_1_117 | -
(R)-3-(4-hydroxyphenyl)lactate:NADP+ 2-oxidoreductase | NADP + (R)-3-(4-Hydroxyphenyl)lactate ⇌ H+ + NADPH + p-hydroxyphenylpyruvate | cytosol | 1.1.1.110 | NZ_DS480323_1_117 | -
Indolelactate:NAD+ oxidoreductase | NAD + Indolelactate ⇌ H+ + NADH + Indolepyruvate | cytosol | 1.1.1.110 | NZ_DS480323_1_117 | -
L-arogenate:2-oxoglutarate aminotransferase | Oxaloacetate + Pretyrosine ⇌ L-Aspartate + Prephenate | cytosol | 2.6.1.1, 2.6.1.57, 2.6.1.27 | NZ_DS480312_1_502 or NZ_DS480325_1_35 | -
Phenyllactate:NADP+ oxidoreductase | NADP + PLCT ⇌ H+ + NADPH + Phenylpyruvate | cytosol | 1.1.1.110 | NZ_DS480323_1_117 | -
3-(aryl)acrylate reductase | ETF-Reduced + (E)-Cinnamate → H+ + ETF-Oxidized + Phenylpropanoate | cytosol | 1.3.8.15 | NZ_DS480316_1_39 | -
3-(aryl)acrylate reductase | ETF-Reduced + (2E)-3-(1H-indol-3-yl)prop-2-enoate → H+ + ETF-Oxidized + 3-(1H-indol-3-yl)propanoate | cytosol | 1.3.8.15 | NZ_DS480316_1_39 | -
3-(aryl)acrylate reductase | ETF-Reduced + 4-Coumarate → H+ + ETF-Oxidized + Phloretate | cytosol | 1.3.8.15 | NZ_DS480316_1_39 | -

Subsystem: L-phenylalanine degradation VI (Stickland reaction)